Rhodobacter_sphaeroides_metabolic_model_iRsp1095 (DanniD3/REI601M_lokaverkefni): genome-scale metabolic model of Cereibacter sphaeroides
File iRsp1095.xml in the GitHub repository DanniD3/REI601M_lokaverkefni.
Rhodobacter sphaeroides model (Version 1)

The model has 1309 reactions, 1248 metabolites and 1095 genes. Metabolites by compartment: cytosol 796, extracellular 302, periplasm 150.

Subsystems (reactions, genes):
- Transport, outer membrane: 151, 1
- Transport, inner membrane: 149, 263
- Exchange reaction: 148, 0
- Purine metabolism: 73, 50
- Porphyrin and chlorophyll metabolism: 59, 55
- Fatty acid biosynthesis: 53, 31
- Pyrimidine metabolism: 45, 31
- Alanine, aspartate and glutamate metabolism: 29, 33
- Arginine and proline metabolism: 29, 28
- Carotenoid biosynthesis: 28, 8
- Fatty acid metabolism: 28, 11
- Glycine, serine and threonine metabolism: 26, 27
- Glycerophospholipid metabolism: 24, 21
- Aminoacyl-tRNA biosynthesis: 23, 75
- Propanoate metabolism: 23, 17
- Phenylalanine, tyrosine and tryptophan biosynthesis: 22, 23
- Valine, leucine and isoleucine biosynthesis: 22, 14
- Folate biosynthesis: 20, 12
- Pentose phosphate pathway: 20, 23
- Cysteine and methionine metabolism: 18, 17
- Pyruvate metabolism: 18, 23
- Glycolysis / Gluconeogenesis: 17, 28
- Nicotinate and nicotinamide metabolism: 16, 14
- Histidine metabolism: 15, 16
- Pentose and glucuronate interconversions: 15, 12
- Peptidoglycan biosynthesis: 15, 17
- Lipopolysaccharide biosynthesis: 13, 11
- Valine, leucine and isoleucine degradation: 13, 10
- Nitrogen metabolism: 12, 16
- Pantothenate and CoA biosynthesis: 12, 9
- Amino sugar and nucleotide sugar metabolism: 11, 13
- Fructose and mannose metabolism: 11, 12
- Oxidative phosphorylation: 11, 66
- Terpenoid backbone biosynthesis: 11, 10
- Vitamin B6 metabolism: 11, 7
- Riboflavin metabolism: 10, 8
- Glyoxylate and dicarboxylate metabolism: 9, 16
- Ubiquinone and other terpenoid-quinone biosynthesis: 9, 9
- Starch and sucrose metabolism: 8, 7
- Succinate metabolism: 8, 5
- Citrate cycle (TCA cycle): 7, 16
- Lysine biosynthesis: 7, 12
- Methane metabolism: 6, 8
- Thiamine metabolism: 6, 6
- Carbon fixation in photosynthetic organisms: 5, 9
- Glutathione metabolism: 5, 6
- D-Alanine, D-Glutamine and D-glutamate metabolism: 4, 3
- Lipoic acid metabolism: 4, 2
- Polyketide sugar unit biosynthesis: 4, 7
- Sulfur metabolism: 4, 5
- Biotin metabolism: 3, 2
- Taurine and hypotaurine metabolism: 3, 3
- Demand reactions: 3, 0
- PHB Synthesis: 2, 4
- Biomass production: 2, 0
- Sulfolipid biosynthesis: 2, 3
- Galactose metabolism: 1, 4
- Hydrogen metabolism: 1, 2
- Lipid biosynthesis proteins: 1, 2
- Lysine degradation: 1, 1
- One carbon pool by folate: 1, 1
- Photosynthesis proteins: 1, 9
- Selenoamino acid metabolism: 1, 1

Biomass reaction Biomass (Photo): 53.6466 ATP + 0.831653 L-Alanyl-tRNA + 0.437777 L-Arginyl-tRNA(Arg) + 0.144503 L-Asparaginyl-tRNA(Asn) + 0.339612 L-Aspartyl-tRNA(Asp) + 0.0725563 L-Cysteinyl-tRNA(Cys) + 0.162794 L-Glutamyl-tRNA(Glu) + 0.407291 Glutaminyl-tRNA + 0.562159 Glycyl-tRNA(Gly) + 0.138406 L-Histidyl-tRNA(His) + 0.295103 L-Isoleucyl-tRNA(Ile) + 0.55972 L-Leucyl-tRNA + 0.169501 L-Lysyl-tRNA + 0.160965 L-Methionyl-tRNA + 0.207304 L-Phenylalanyl-tRNA(Phe) + 0.329247 L-Prolyl-tRNA(Pro) + 0.278031 L-Seryl-tRNA(Ser) + 0.318272 L-Threonyl-tRNA(Thr) + 0.0640202 L-Tryptophanyl-tRNA(Trp) + 0.122553 L-Tyrosyl-tRNA(Tyr) + 0.459726 L-Valyl-tRNA(Val) + 0.063116 GTP + 0.0612705 CTP + 0.029528 UTP + 0.010573 dATP + 0.0105867 dGTP + 0.0234682 dCTP + 0.0236595 dTTP + 0.0274 [GlcNAc-(1->4)-Mur2Ac(oyl-L-Ala-g-D-Glu-A2pm-D-Ala-D-Ala)]n- + 0.00834 LPS + 0.08905 Phosphatidylethanolamine + 0.100182 Phosphatidylglycerol + 0.044525 Phosphatidylcholine + 0.002783 Cardiolipin + 0.027828 Sulfoquinovosyldiacylglycerol + 0.00317621 Bacteriochlorophylla + 0.00142908 Spheroidene + 0.00214 NAD + 5e-05 NADH + 0.000129 NADP + 0.000398 NADPH + 3e-06 Succinyl-CoA + 5e-05 Acetyl-CoA + 5.9e-05 CoA + 1e-05 FAD + 0.049752 5-Methyltetrahydrofolate + 0.000995 AMP + 0.00299 D-Glucose1-phosphate + 0.03483 Putrescine + 0.00697 Spermidine + 5.9e-05 S-Adenosyl-L-methionine + 5.9e-05 Thiamindiphosphate + 5.9e-05 Pyridoxalphosphate + 5.9e-05 HemeO + 5.9e-05 Riboflavin + 5.9e-05 di-trans,poly-cis-Undecaprenyldiphosphate + 5.9e-05 2-Octaprenylphenol + 5.9e-05 Glutathione + 5.9e-05 Biotinyl-5'-AMP => 53.6157 ADP + 53.6157 Orthophosphate + 53.6157 H2O + 53.6157 H + 0.28447 Diphosphate + 0.831653 tRNA(Ala) + 0.437777 tRNA(Arg) + 0.144503 tRNA(Asn) + 0.339612 tRNA(Asp) + 0.0725563 tRNA(Cys) + 0.162794 tRNA(Glu) + 0.407291 tRNA(Gln) + 0.562159 tRNA(Gly) + 0.138406 tRNA(His) + 0.295103 tRNA(Ile) + 0.55972 tRNA(Leu) + 0.169501 tRNA(Lys) + 0.160965 tRNA(Met) + 0.207304 tRNA(Phe) + 0.329247 tRNA(Pro) + 0.278031 tRNA(Ser) + 0.318272 tRNA(Thr) + 0.0640202 tRNA(Trp) + 0.122553 tRNA(Tyr) + 0.459726 tRNA(Val)

Biomass reaction Biomass (Aero): 48.8796 ATP + 0.817579 L-Alanyl-tRNA + 0.430368 L-Arginyl-tRNA(Arg) + 0.142057 L-Asparaginyl-tRNA(Asn) + 0.333865 L-Aspartyl-tRNA(Asp) + 0.0713284 L-Cysteinyl-tRNA(Cys) + 0.160039 L-Glutamyl-tRNA(Glu) + 0.400398 Glutaminyl-tRNA + 0.552645 Glycyl-tRNA(Gly) + 0.136063 L-Histidyl-tRNA(His) + 0.290109 L-Isoleucyl-tRNA(Ile) + 0.550248 L-Leucyl-tRNA + 0.166633 L-Lysyl-tRNA + 0.158241 L-Methionyl-tRNA + 0.203795 L-Phenylalanyl-tRNA(Phe) + 0.323675 L-Prolyl-tRNA(Pro) + 0.273326 L-Seryl-tRNA(Ser) + 0.312886 L-Threonyl-tRNA(Thr) + 0.0629368 L-Tryptophanyl-tRNA(Trp) + 0.120479 L-Tyrosyl-tRNA(Tyr) + 0.451946 L-Valyl-tRNA(Val) + 0.0934719 GTP + 0.0907388 CTP + 0.0437295 UTP + 0.0185403 dATP + 0.0185643 dGTP + 0.0411528 dCTP + 0.0414882 dTTP + 0.0274 [GlcNAc-(1->4)-Mur2Ac(oyl-L-Ala-g-D-Glu-A2pm-D-Ala-D-Ala)]n- + 0.00834 LPS + 0.077027 Phosphatidylethanolamine + 0.086655 Phosphatidylglycerol + 0.038513 Phosphatidylcholine + 0.002407 Cardiolipin + 0.024071 Sulfoquinovosyldiacylglycerol + 6.76934e-05 Spheroidenone + 0.00214 NAD + 5e-05 NADH + 0.000129 NADP + 0.000398 NADPH + 3e-06 Succinyl-CoA + 5e-05 Acetyl-CoA + 5.9e-05 CoA + 1e-05 FAD + 0.049752 5-Methyltetrahydrofolate + 0.000995 AMP + 0.00299 D-Glucose1-phosphate + 0.03483 Putrescine + 0.00697 Spermidine + 5.9e-05 S-Adenosyl-L-methionine + 5.9e-05 Thiamindiphosphate + 5.9e-05 Pyridoxalphosphate + 5.9e-05 HemeO + 5.9e-05 Riboflavin + 5.9e-05 di-trans,poly-cis-Undecaprenyldiphosphate + 5.9e-05 Ubiquinone + 5.9e-05 Glutathione + 5.9e-05 Biotinyl-5'-AMP => 48.8341 ADP + 48.8341 Orthophosphate + 48.8341 H2O + 48.8341 H + 0.28447 Diphosphate + 0.817579 tRNA(Ala) + 0.430368 tRNA(Arg) + 0.142057 tRNA(Asn) + 0.333865 tRNA(Asp) + 0.0713284 tRNA(Cys) + 0.160039 tRNA(Glu) + 0.400398 tRNA(Gln) + 0.552645 tRNA(Gly) + 0.136063 tRNA(His) + 0.290109 tRNA(Ile) + 0.550248 tRNA(Leu) + 0.166633 tRNA(Lys) + 0.158241 tRNA(Met) + 0.203795 tRNA(Phe) + 0.323675 tRNA(Pro) + 0.273326 tRNA(Ser) + 0.312886 tRNA(Thr) + 0.0629368 tRNA(Trp) + 0.120479 tRNA(Tyr) + 0.451946 tRNA(Val)